A KEGG organism pathway
Organism: Halobacterium salinarum NRC-1 (Prokaryotes > Archaea > Methanobacteriota > Halobacterium)
The steps and any description are KEGG's general ones. This genome's genes are matched to them by orthology.

## Reaction sequence 1
1. L-Glutamine => Carbamoyl phosphate. 2 ATP + L-Glutamine + HCO3- + H2O <=> 2 ADP + Orthophosphate + L-Glutamate + Carbamoyl phosphate (R00575, EC 6.3.5.5). Catalysed by carbamoyl-phosphate synthase large subunit: carB (VNG_1814G); carbamoyl-phosphate synthase small subunit: carA (VNG_1815G).
2. Carbamoyl phosphate => N-Carbamoyl-L-aspartate. Carbamoyl phosphate + L-Aspartate <=> Orthophosphate + N-Carbamoyl-L-aspartate (R01397, EC 2.1.3.2). Catalysed by aspartate carbamoyltransferase catalytic subunit: pyrB (VNG_6309G); aspartate carbamoyltransferase regulatory subunit: pyrI (VNG_6311G).
3. N-Carbamoyl-L-aspartate => (S)-Dihydroorotate. (S)-Dihydroorotate + H2O <=> N-Carbamoyl-L-aspartate (R01993, EC 3.5.2.3). Catalysed by dihydroorotase: pyrC (VNG_2533G).
4. (S)-Dihydroorotate => Orotate. (S)-Dihydroorotate + Quinone <=> Orotate + Hydroquinone (R01868, EC 1.3.5.2). Catalysed by dihydroorotate dehydrogenase: pyrD (VNG_2507G).
5. Orotate + 5-Phospho-alpha-D-ribose 1-diphosphate => Orotidine 5'-phosphate. Orotidine 5'-phosphate + Diphosphate <=> Orotate + 5-Phospho-alpha-D-ribose 1-diphosphate (R01870, EC 2.4.2.10). Catalysed by orotate phosphoribosyltransferase: pyrE2 (VNG_2118G).
6. Orotidine 5'-phosphate => UMP. Orotidine 5'-phosphate <=> UMP + CO2 (R00965, EC 4.1.1.23). Catalysed by orotidine-5'-phosphate decarboxylase: pyrF (VNG_1673G).

## Reaction sequence 2
1. 5-Amino-6-(1-D-ribitylamino)uracil => 5-Amino-5-(4-hydroxybenzyl)-6-(D-ribitylimino)-5,6-dihydrouracil. 5-Amino-6-(1-D-ribitylamino)uracil + L-Tyrosine + S-Adenosyl-L-methionine <=> 5-Amino-5-(4-hydroxybenzyl)-6-(D-ribitylimino)-5,6-dihydrouracil + Iminoglycine + L-Methionine + 5'-Deoxyadenosine (R12161, EC 2.5.1.147). Catalysed by 5-amino-6-(D-ribitylamino)uracil---L-tyrosine 4-hydroxyphenyl transferase: VNG_1938C.
2. 5-Amino-5-(4-hydroxybenzyl)-6-(D-ribitylimino)-5,6-dihydrouracil => 7,8-Didemethyl-8-hydroxy-5-deazariboflavin. 5-Amino-5-(4-hydroxybenzyl)-6-(D-ribitylimino)-5,6-dihydrouracil + S-Adenosyl-L-methionine <=> 7,8-Didemethyl-8-hydroxy-5-deazariboflavin + Ammonia + L-Methionine + 5'-Deoxyadenosine (R12162, EC 4.3.1.32). Catalysed by 7,8-didemethyl-8-hydroxy-5-deazariboflavin synthase: VNG_1937C.
3. New starting compound: (2S)-2-Phospholactate => (2S)-Lactyl-2-diphospho-5'-guanosine. (2S)-2-Phospholactate + GTP <=> (2S)-Lactyl-2-diphospho-5'-guanosine + Diphosphate (R09397, EC 2.7.7.68). Catalysed by 2-phospho-L-lactate/phosphoenolpyruvate guanylyltransferase: VNG_1935C.
4. (2S)-Lactyl-2-diphospho-5'-guanosine + 7,8-Didemethyl-8-hydroxy-5-deazariboflavin => Coenzyme F420-0. 7,8-Didemethyl-8-hydroxy-5-deazariboflavin + (2S)-Lactyl-2-diphospho-5'-guanosine <=> Coenzyme F420-0 + GMP (R09398, EC 2.7.8.28). Catalysed by LPPG:FO 2-phospho-L-lactate transferase: VNG_1429C.
5. Coenzyme F420-0 => Coenzyme F420-1. Coenzyme F420-0 + GTP + L-Glutamate <=> Coenzyme F420-1 + GDP + Orthophosphate (R09399, EC 6.3.2.31). Catalysed by coenzyme F420-0:L-glutamate ligase / coenzyme F420-1:gamma-L-glutamate ligase: VNG_2586C.
6. Coenzyme F420-1 => Coenzyme F420. Coenzyme F420-1 + GTP + L-Glutamate <=> Coenzyme F420 + GDP + Orthophosphate (R09400, EC 6.3.2.34). Catalysed by coenzyme F420-0:L-glutamate ligase / coenzyme F420-1:gamma-L-glutamate ligase: VNG_2586C.

## Reaction sequence 3
1. UMP <=> UDP. ATP + UMP <=> ADP + UDP (R00158, EC 2.7.4.22). Catalysed by uridylate kinase: VNG_2015C.
2. UDP <=> UTP. ATP + UDP <=> ADP + UTP (R00156, EC 2.7.4.6). Catalysed by nucleoside-diphosphate kinase: ndk (VNG_1160G).
3. UTP => CTP. ATP + UTP + Ammonia <=> ADP + Orthophosphate + CTP (R00571, EC 6.3.4.2). Catalysed by CTP synthase: pyrG (VNG_1830G). Alternatively: ATP + UTP + L-Glutamine + H2O <=> ADP + Orthophosphate + CTP + L-Glutamate (R00573, EC 6.3.4.2). Catalysed by CTP synthase: pyrG.
4. CTP <=> CDP. ATP + CDP <=> ADP + CTP (R00570, EC 2.7.4.6). Catalysed by nucleoside-diphosphate kinase: ndk.

## Reaction sequence 4
1. GTP => (8S)-3',8-Cyclo-7,8-dihydroguanosine 5'-triphosphate. GTP + S-Adenosyl-L-methionine + Reduced acceptor <=> (8S)-3',8-Cyclo-7,8-dihydroguanosine 5'-triphosphate + 5'-Deoxyadenosine + L-Methionine + Acceptor (R09394, EC 4.1.99.22). Catalysed by GTP 3',8-cyclase: moaA (VNG_0085G).
2. (8S)-3',8-Cyclo-7,8-dihydroguanosine 5'-triphosphate => Precursor Z. (8S)-3',8-Cyclo-7,8-dihydroguanosine 5'-triphosphate + H2O <=> Precursor Z + Diphosphate (R11372, EC 4.6.1.17). Catalysed by cyclic pyranopterin monophosphate synthase: moaC (VNG_1273G).
3. Precursor Z => Molybdopterin. Precursor Z + 2 Thiocarboxy-[sulfur-carrier protein] <=> Molybdopterin + 2 Sulfur-carrier protein (R09395, EC 2.8.1.12). Catalysed by molybdopterin synthase catalytic subunit: moaE (VNG_0081G).
4. Molybdopterin => Adenylated molybdopterin. ATP + Molybdopterin <=> Diphosphate + Adenylated molybdopterin (R09726, EC 2.7.7.75). Catalysed by molybdopterin adenylyltransferase: moaB (VNG_1822G).
5. Adenylated molybdopterin => Molybdoenzyme molybdenum cofactor. Adenylated molybdopterin + Molybdate <=> Molybdoenzyme molybdenum cofactor + AMP + H2O (R09735, EC 2.10.1.1). Catalysed by molybdopterin molybdotransferase: moeA2 (VNG_0086G), moeA1 (VNG_0090G).

## Reaction sequence 5 (genes listed for only part of it)
1. Glycine + NAD+ => ADP-5-ethyl-4-methylthiazole-2-carboxylate. NAD+ + Glycine + Hydrogen sulfide <=> Nicotinamide + ADP-5-ethyl-4-methylthiazole-2-carboxylate + 3 H2O (R12026, EC 2.4.2.59). Catalysed by sulfide-dependent adenosine diphosphate thiazole synthase: thi1 (VNG_2604G).
2. ADP-5-ethyl-4-methylthiazole-2-carboxylate => 2-(2-Carboxy-4-methylthiazol-5-yl)ethyl phosphate. Reaction R10711. No gene is listed for this step.
3. New starting compound: Aminoimidazole ribotide => 4-Amino-2-methyl-5-(phosphooxymethyl)pyrimidine. Aminoimidazole ribotide + S-Adenosyl-L-methionine <=> 4-Amino-2-methyl-5-(phosphooxymethyl)pyrimidine + 5'-Deoxyadenosine + L-Methionine + Formate + CO (R03472, EC 4.1.99.17). Catalysed by phosphomethylpyrimidine synthase: thiC (VNG_0715G).
4. 4-Amino-2-methyl-5-(phosphooxymethyl)pyrimidine => 4-Amino-5-hydroxymethyl-2-methylpyrimidine diphosphate. ATP + 4-Amino-2-methyl-5-(phosphooxymethyl)pyrimidine <=> ADP + 4-Amino-5-hydroxymethyl-2-methylpyrimidine diphosphate (R04509, EC 2.7.4.7). Catalysed by hydroxymethylpyrimidine kinase / phosphomethylpyrimidine kinase / thiamine-phosphate diphosphorylase: thiD (VNG_2606G).
5. 4-Amino-5-hydroxymethyl-2-methylpyrimidine diphosphate + 2-(2-Carboxy-4-methylthiazol-5-yl)ethyl phosphate => Thiamin monophosphate. 4-Amino-5-hydroxymethyl-2-methylpyrimidine diphosphate + 2-(2-Carboxy-4-methylthiazol-5-yl)ethyl phosphate <=> Thiamin monophosphate + Diphosphate + CO2 (R10712, EC 2.5.1.3). Catalysed by hydroxymethylpyrimidine kinase / phosphomethylpyrimidine kinase / thiamine-phosphate diphosphorylase: thiD.
6. Thiamin monophosphate => Thiamin diphosphate. ATP + Thiamin monophosphate <=> ADP + Thiamin diphosphate (R00617, EC 2.7.4.16). Catalysed by thiamine-monophosphate kinase: thiL (VNG_2011G).

## Reaction sequence 6
1. IMP => N6-(1,2-Dicarboxyethyl)-AMP. GTP + IMP + L-Aspartate <=> GDP + Orthophosphate + N6-(1,2-Dicarboxyethyl)-AMP (R01135, EC 6.3.4.4). Catalysed by adenylosuccinate synthase: purA (VNG_1089G).
2. N6-(1,2-Dicarboxyethyl)-AMP => AMP. N6-(1,2-Dicarboxyethyl)-AMP <=> Fumarate + AMP (R01083, EC 4.3.2.2). Catalysed by adenylosuccinate lyase: purB (VNG_0415G).
3. AMP => ADP. ATP + AMP <=> 2 ADP (R00127, EC 2.7.4.3). Catalysed by adenylate kinase: adk (VNG_1724G); adenylate kinase: VNG_1031C.
4. ADP => ATP. ATP + NDP <=> ADP + Nucleoside triphosphate (R00331, EC 2.7.4.6). Catalysed by nucleoside-diphosphate kinase: ndk.

## Reaction sequence 7 (genes listed for only part of it)
1. Uroporphyrinogen III => Precorrin 2. 2 S-Adenosyl-L-methionine + Uroporphyrinogen III <=> 2 S-Adenosyl-L-homocysteine + Precorrin 2 (R03194, EC 2.1.1.107). Catalysed by uroporphyrin-III C-methyltransferase: uroM (VNG_2331G).
2. Precorrin 2 => Sirohydrochlorin. Precorrin 2 + NAD+ <=> Sirohydrochlorin + NADH + H+ (R03947, EC 1.3.1.76). Catalysed by precorrin-2 dehydrogenase: VNG_1775C.
3. Sirohydrochlorin => Cobalt-sirohydrochlorin. Sirohydrochlorin + Cobalt ion <=> Cobalt-sirohydrochlorin + 2 H+ (R05807, EC 4.99.1.3). Catalysed by sirohydrochlorin cobaltochelatase: VNG_1093C, VNG_1561C.
4. Cobalt-sirohydrochlorin => Cobalt-factor III. Cobalt-sirohydrochlorin + S-Adenosyl-L-methionine <=> Cobalt-factor III + S-Adenosyl-L-homocysteine (R05808, EC 2.1.1.151). Catalysed by precorrin-2/cobalt-factor-2 C20-methyltransferase: cbiL (VNG_1551G).
5. Cobalt-factor III => Cobalt-precorrin 4. S-Adenosyl-L-methionine + Cobalt-factor III + Reduced acceptor <=> S-Adenosyl-L-homocysteine + Cobalt-precorrin 4 + Acceptor (R11580, EC 2.1.1.272). Catalysed by precorrin-3B C17-methyltransferase / cobalt-factor III methyltransferase: cobH (VNG_1555G), cbiH (VNG_1557G).
6. Cobalt-precorrin 4 => Cobalt-precorrin 5A. Cobalt-precorrin 4 + S-Adenosyl-L-methionine <=> Cobalt-precorrin 5A + S-Adenosyl-L-homocysteine (R05810, EC 2.1.1.271). Catalysed by precorrin-4/cobalt-precorrin-4 C11-methyltransferase: cbiF (VNG_1553G).
7. Cobalt-precorrin 5A => Cobalt-precorrin 5B. Cobalt-precorrin 5A + H2O <=> Cobalt-precorrin 5B + Acetaldehyde (R07772, EC 3.7.1.12). Catalysed by cobalt-precorrin 5A hydrolase: cbiG (VNG_1554G).
8. Cobalt-precorrin 5B => Cobalt-precorrin 6. Reaction R07773. No gene is listed for this step.
9. Cobalt-precorrin 6 => Cobalt-dihydro-precorrin 6. Reaction R05812. No gene is listed for this step.
10. Cobalt-dihydro-precorrin 6 => Cobalt-precorrin 7. Cobalt-dihydro-precorrin 6 + S-Adenosyl-L-methionine <=> Cobalt-precorrin 7 + S-Adenosyl-L-homocysteine + CO2 (R07774, EC 2.1.1.196). Catalysed by cobalt-precorrin-6B (C15)-methyltransferase: cbiT (VNG_1550G).
11. Cobalt-precorrin 7 => Cobalt-precorrin 8. Cobalt-precorrin 7 + S-Adenosyl-L-methionine <=> Cobalt-precorrin 8 + S-Adenosyl-L-homocysteine (R07775, EC 2.1.1.289). Catalysed by cobalt-precorrin-7 (C5)-methyltransferase: cbiJ (VNG_1568G).
12. Cobalt-precorrin 8 <=> Cobyrinate (R05814, EC 5.4.99.60). Catalysed by precorrin-8X/cobalt-precorrin-8 methylmutase: cbiC (VNG_1567G).
13. Cobyrinate => Cob(II)yrinate a,c diamide. Cobyrinate + 2 L-Glutamine + 2 ATP + 2 H2O <=> Cob(II)yrinate a,c diamide + 2 L-Glutamate + 2 ADP + 2 Orthophosphate (R05815, EC 6.3.5.11). Catalysed by cobyrinic acid a,c-diamide synthase: cbiA (VNG_1573G).

## Reaction sequence 8 (genes listed for only part of it)
1. L-Glutamyl-tRNA(Glu) => (S)-4-Amino-5-oxopentanoate. L-Glutamyl-tRNA(Glu) + NADPH + H+ <=> (S)-4-Amino-5-oxopentanoate + tRNA(Glu) + NADP+ (R04109, EC 1.2.1.70). Catalysed by glutamyl-tRNA reductase: hemA (VNG_1774G).
2. (S)-4-Amino-5-oxopentanoate => 5-Aminolevulinate. 5-Aminolevulinate <=> (S)-4-Amino-5-oxopentanoate (R02272, EC 5.4.3.8). Catalysed by glutamate-1-semialdehyde 2,1-aminomutase: hemL (VNG_2326G).
3. 5-Aminolevulinate => Porphobilinogen. 2 5-Aminolevulinate <=> Porphobilinogen + 2 H2O (R00036, EC 4.2.1.24). Catalysed by porphobilinogen synthase: hem2 (VNG_2322G).
4. Porphobilinogen => Hydroxymethylbilane. 4 Porphobilinogen + H2O <=> Hydroxymethylbilane + 4 Ammonia (R00084, EC 2.5.1.61). Catalysed by hydroxymethylbilane synthase: hem3 (VNG_2330G).
5. Hydroxymethylbilane => Uroporphyrinogen III. Hydroxymethylbilane <=> Uroporphyrinogen III + H2O (R03165, EC 4.2.1.75). Catalysed by uroporphyrinogen-III synthase: cysG (VNG_2332G).
6. Uroporphyrinogen III => Precorrin 2. Reaction R03194 (uroM), as in step 1 of reaction sequence 7.
7. Precorrin 2 => Sirohydrochlorin. Reaction R03947 (VNG_1775C), as in step 2 of reaction sequence 7.
8. Sirohydrochlorin => Siroheme. Reaction R02864. No gene is listed for this step.

## Reaction sequence 9 (genes listed for only part of it)
1. Uroporphyrinogen III => Precorrin 2. Reaction R03194 (uroM), as in step 1 of reaction sequence 7.
2. Precorrin 2 => Precorrin 3A. S-Adenosyl-L-methionine + Precorrin 2 <=> S-Adenosyl-L-homocysteine + Precorrin 3A + H+ (R03948, EC 2.1.1.130). Catalysed by precorrin-2/cobalt-factor-2 C20-methyltransferase: cbiL.
3. Precorrin 3A => Precorrin 3B. Reaction R05217. No gene is listed for this step.
4. Precorrin 3B => Precorrin 4. S-Adenosyl-L-methionine + Precorrin 3B <=> S-Adenosyl-L-homocysteine + Precorrin 4 (R05180, EC 2.1.1.131). Catalysed by precorrin-3B C17-methyltransferase / cobalt-factor III methyltransferase: cobH, cbiH.
5. Precorrin 4 => Precorrin 5. S-Adenosyl-L-methionine + Precorrin 4 <=> S-Adenosyl-L-homocysteine + Precorrin 5 (R05181, EC 2.1.1.133). Catalysed by precorrin-4/cobalt-precorrin-4 C11-methyltransferase: cbiF.
6. Precorrin 5 => Precorrin 6X. Reaction R05219. No gene is listed for this step.
7. Precorrin 6X => Precorrin 6Y. Reaction R05150. No gene is listed for this step.
8. Precorrin 6Y => Precorrin 8X. Reaction R05149. No gene is listed for this step.
9. Precorrin 8X <=> Hydrogenobyrinate (R05177, EC 5.4.99.61). Catalysed by precorrin-8X/cobalt-precorrin-8 methylmutase: cbiC.
10. Hydrogenobyrinate => Hydrogenobyrinate a,c diamide. Hydrogenobyrinate + 2 L-Glutamine + 2 ATP + 2 H2O <=> Hydrogenobyrinate a,c diamide + 2 Orthophosphate + 2 L-Glutamate + 2 ADP (R05224, EC 6.3.5.9). Catalysed by cobyrinic acid a,c-diamide synthase: cbiA.
11. Hydrogenobyrinate a,c diamide => Cob(II)yrinate a,c diamide. Hydrogenobyrinate a,c diamide + Cobalt ion + ATP + H2O <=> Cob(II)yrinate a,c diamide + Orthophosphate + ADP + H+ (R05227, EC 6.6.1.2). Catalysed by cobaltochelatase CobN: cobN (VNG_1566G).

## Reaction sequence 10 (genes listed for only part of it)
1. 3-Methyl-2-oxobutanoic acid => 2-Dehydropantoate. 5,10-Methylenetetrahydrofolate + 3-Methyl-2-oxobutanoic acid + H2O <=> Tetrahydrofolate + 2-Dehydropantoate (R01226, EC 2.1.2.11). Catalysed by 3-methyl-2-oxobutanoate hydroxymethyltransferase: panB (VNG_1478G).
2. 2-Dehydropantoate => (R)-Pantoate. (R)-Pantoate + NADP+ <=> 2-Dehydropantoate + NADPH + H+ (R02472, EC 1.1.1.169). Catalysed by 2-dehydropantoate 2-reductase: VNG_0730C.
3. (R)-Pantoate => (R)-4-Phosphopantoate. ATP + (R)-Pantoate <=> ADP + (R)-4-Phosphopantoate (R09378, EC 2.7.1.169). Catalysed by pantoate kinase: VNG_0251C.
4. (R)-4-Phosphopantoate => D-4'-Phosphopantothenate. ATP + (R)-4-Phosphopantoate + beta-Alanine <=> AMP + Diphosphate + D-4'-Phosphopantothenate (R09379, EC 6.3.2.36). Catalysed by 4-phosphopantoate---beta-alanine ligase: VNG_0250C.
5. D-4'-Phosphopantothenate => (R)-4'-Phosphopantothenoyl-L-cysteine. CTP + D-4'-Phosphopantothenate + L-Cysteine <=> CMP + Diphosphate + (R)-4'-Phosphopantothenoyl-L-cysteine (R04231, EC 6.3.2.5). Catalysed by phosphopantothenoylcysteine decarboxylase / phosphopantothenate---cysteine ligase: dfp (VNG_0572G).
6. (R)-4'-Phosphopantothenoyl-L-cysteine => Pantetheine 4'-phosphate. (R)-4'-Phosphopantothenoyl-L-cysteine <=> Pantetheine 4'-phosphate + CO2 (R03269, EC 4.1.1.36). Catalysed by phosphopantothenoylcysteine decarboxylase / phosphopantothenate---cysteine ligase: dfp.
7. Pantetheine 4'-phosphate => Dephospho-CoA. Reaction R03035. No gene is listed for this step.
8. Dephospho-CoA => CoA. Reaction R12608. No gene is listed for this step.

## Reaction sequence 11 (genes listed for only part of it)
1. Chorismate <=> Isochorismate (R01717, EC 5.4.4.2). Catalysed by menaquinone-specific isochorismate synthase: menF (VNG_1083G).
2. Isochorismate => 2-Succinyl-5-enolpyruvyl-6-hydroxy-3-cyclohexene-1-carboxylate. Isochorismate + 2-Oxoglutarate <=> 2-Succinyl-5-enolpyruvyl-6-hydroxy-3-cyclohexene-1-carboxylate + CO2 (R08165, EC 2.2.1.9). Catalysed by 2-succinyl-5-enolpyruvyl-6-hydroxy-3-cyclohexene-1-carboxylate synthase: menD (VNG_1081G).
3. 2-Succinyl-5-enolpyruvyl-6-hydroxy-3-cyclohexene-1-carboxylate => (1R,6R)-6-Hydroxy-2-succinylcyclohexa-2,4-diene-1-carboxylate. Reaction R08166. No gene is listed for this step.
4. (1R,6R)-6-Hydroxy-2-succinylcyclohexa-2,4-diene-1-carboxylate => 2-Succinylbenzoate. Reaction R04031. No gene is listed for this step.
5. 2-Succinylbenzoate => 2-Succinylbenzoyl-CoA. ATP + 2-Succinylbenzoate + CoA <=> AMP + Diphosphate + 2-Succinylbenzoyl-CoA (R04030, EC 6.2.1.26). Catalysed by o-succinylbenzoate---CoA ligase: lfl1 (VNG_1073G).
6. 2-Succinylbenzoyl-CoA => 1,4-Dihydroxy-2-naphthoyl-CoA. 2-Succinylbenzoyl-CoA <=> 1,4-Dihydroxy-2-naphthoyl-CoA + H2O (R07263, EC 4.1.3.36). Catalysed by naphthoate synthase: menB (VNG_1079G).
7. 1,4-Dihydroxy-2-naphthoyl-CoA => 1,4-Dihydroxy-2-naphthoate. Reaction R07262. No gene is listed for this step.
8. 1,4-Dihydroxy-2-naphthoate + all-trans-Polyprenyl diphosphate => Demethylmenaquinol. all-trans-Polyprenyl diphosphate + 1,4-Dihydroxy-2-naphthoate <=> Demethylmenaquinol + Diphosphate + CO2 (R10757, EC 2.5.1.74). Catalysed by 1,4-dihydroxy-2-naphthoate polyprenyltransferase: menA (VNG_1075G).
9. Demethylmenaquinol => Menaquinol. Reaction R09736. No gene is listed for this step.

## Reaction sequence 12 (genes listed for only part of it)
1. Cob(II)yrinate a,c diamide => Adenosyl cobyrinate a,c diamide. 2 ATP + 2 Cob(II)yrinate a,c diamide + [Reduced NADPH---hemoprotein reductase] <=> 2 Triphosphate + 2 Adenosyl cobyrinate a,c diamide + [Oxidized NADPH---hemoprotein reductase] (R12184, EC 2.5.1.17). Catalysed by cob(I)alamin adenosyltransferase: VNG_1547C; cob(I)alamin adenosyltransferase: cobI (VNG_1574G).
2. Adenosyl cobyrinate a,c diamide => Adenosyl cobyrinate hexaamide. Adenosyl cobyrinate a,c diamide + 4 L-Glutamine + 4 ATP + 4 H2O <=> Adenosyl cobyrinate hexaamide + 4 L-Glutamate + 4 Orthophosphate + 4 ADP (R05225, EC 6.3.5.10). Catalysed by adenosylcobyric acid synthase: cbiP (VNG_1576G).
3. Adenosyl cobyrinate hexaamide => Adenosyl cobinamide. ATP + Adenosyl cobyrinate hexaamide + (R)-1-Aminopropan-2-ol <=> ADP + Orthophosphate + Adenosyl cobinamide (R07302, EC 6.3.1.10). Catalysed by adenosylcobinamide-phosphate synthase: VNG_1578H.
4. Adenosyl cobinamide => Adenosyl cobinamide phosphate. Reaction R05221 or R06558. No gene is listed for this step.
* Alternative to steps 3-4: Adenosyl cobyrinate hexaamide => Adenosyl cobinamide phosphate. Adenosyl cobyrinate hexaamide + D-1-Aminopropan-2-ol O-phosphate + ATP <=> Adenosyl cobinamide phosphate + ADP + Orthophosphate (R06529, EC 6.3.1.10). Catalysed by adenosylcobinamide-phosphate synthase: VNG_1578H.
5. Adenosyl cobinamide phosphate => Adenosine-GDP-cobinamide. Reaction R05222. No gene is listed for this step.
6. New starting compound: Dimethylbenzimidazole => N1-(5-Phospho-alpha-D-ribosyl)-5,6-dimethylbenzimidazole. Reaction R04148. No gene is listed for this step.
7. N1-(5-Phospho-alpha-D-ribosyl)-5,6-dimethylbenzimidazole => alpha-Ribazole. Reaction R04594. No gene is listed for this step.
8. Adenosine-GDP-cobinamide + alpha-Ribazole => Cobamide coenzyme. Cobamide coenzyme + GMP <=> Adenosine-GDP-cobinamide + alpha-Ribazole (R05223, EC 2.7.8.26). Catalysed by adenosylcobinamide-GDP ribazoletransferase: VNG_1580H.

## Reaction sequence 13 (genes listed for only part of it)
1. GTP => 2,5-Diamino-6-(5-phospho-D-ribosylamino)pyrimidin-4(3H)-one. Reaction R00425. No gene is listed for this step.
2. 2,5-Diamino-6-(5-phospho-D-ribosylamino)pyrimidin-4(3H)-one => 2,5-Diamino-6-(5-phospho-D-ribitylamino)pyrimidin-4(3H)-one. 2,5-Diamino-6-(5-phospho-D-ribosylamino)pyrimidin-4(3H)-one + NADH + H+ <=> 2,5-Diamino-6-(5-phospho-D-ribitylamino)pyrimidin-4(3H)-one + NAD+ (R09375, EC 1.1.1.302). Catalysed by 2,5-diamino-6-(ribosylamino)-4(3H)-pyrimidinone 5'-phosphate reductase: ribG (VNG_1256G). Alternatively: 2,5-Diamino-6-(5-phospho-D-ribosylamino)pyrimidin-4(3H)-one + NADPH + H+ <=> 2,5-Diamino-6-(5-phospho-D-ribitylamino)pyrimidin-4(3H)-one + NADP+ (R09376, EC 1.1.1.302). Catalysed by 2,5-diamino-6-(ribosylamino)-4(3H)-pyrimidinone 5'-phosphate reductase: ribG.
3. 2,5-Diamino-6-(5-phospho-D-ribitylamino)pyrimidin-4(3H)-one => 5-Amino-6-(5'-phospho-D-ribitylamino)uracil. Reaction R09377. No gene is listed for this step.
4. 5-Amino-6-(5'-phospho-D-ribitylamino)uracil => 5-Amino-6-(1-D-ribitylamino)uracil. Reaction R07280. No gene is listed for this step.
5. New starting compound: D-Ribulose 5-phosphate => L-3,4-Dihydroxybutan-2-one 4-phosphate. D-Ribulose 5-phosphate <=> L-3,4-Dihydroxybutan-2-one 4-phosphate + Formate (R07281, EC 4.1.99.12). Catalysed by 3,4-dihydroxy 2-butanone 4-phosphate synthase: ribA (VNG_2125G).
6. 5-Amino-6-(1-D-ribitylamino)uracil + L-3,4-Dihydroxybutan-2-one 4-phosphate => 6,7-Dimethyl-8-(D-ribityl)lumazine. 5-Amino-6-(1-D-ribitylamino)uracil + L-3,4-Dihydroxybutan-2-one 4-phosphate <=> 6,7-Dimethyl-8-(D-ribityl)lumazine + 2 H2O + Orthophosphate (R04457, EC 2.5.1.78). Catalysed by 6,7-dimethyl-8-ribityllumazine synthase: ribE (VNG_0630G).
7. 6,7-Dimethyl-8-(D-ribityl)lumazine => Riboflavin. 2 6,7-Dimethyl-8-(D-ribityl)lumazine <=> Riboflavin + 5-Amino-6-(1-D-ribitylamino)uracil (R00066, EC 2.5.1.9). Catalysed by riboflavin synthase: ribC (VNG_2624G).
8. Riboflavin => FMN. Reaction R00549. No gene is listed for this step.
9. FMN => FAD. Reaction R00161. No gene is listed for this step.

## Reaction sequence 14 (genes listed for only part of it)
1. L-Aspartate => Iminoaspartate. L-Aspartate + Oxygen <=> Iminoaspartate + Hydrogen peroxide (R00481, EC 1.4.3.16). Catalysed by L-aspartate oxidase: nadB (VNG_1883G).
2. Iminoaspartate => Quinolinate. Quinolinate + 2 H2O + Orthophosphate <=> Iminoaspartate + Glycerone phosphate (R04292, EC 2.5.1.72). Catalysed by quinolinate synthase: nadA (VNG_1882G).
3. Quinolinate => Nicotinate D-ribonucleotide. Nicotinate D-ribonucleotide + Diphosphate + CO2 <=> Quinolinate + 5-Phospho-alpha-D-ribose 1-diphosphate (R03348, EC 2.4.2.19). Catalysed by nicotinate-nucleotide pyrophosphorylase (carboxylating): nadC (VNG_1884G).
4. Nicotinate D-ribonucleotide => Deamino-NAD+. Reaction R03005. No gene is listed for this step.
5. Deamino-NAD+ => NAD+. ATP + Deamino-NAD+ + Ammonia <=> AMP + Diphosphate + NAD+ (R00189, EC 6.3.1.5). Catalysed by NAD+ synthase: nadE (VNG_2031G).

## Reaction sequence 15 (genes listed for only part of it)
1. L-Valine <=> 3-Methyl-2-oxobutanoic acid. L-Valine + 2-Oxoglutarate <=> 3-Methyl-2-oxobutanoic acid + L-Glutamate (R01214, EC 2.6.1.42). Catalysed by branched-chain amino acid aminotransferase: ilvE1 (VNG_0387G), ilvE2 (VNG_2122G).
2. 3-Methyl-2-oxobutanoic acid => 2-Dehydropantoate. Reaction R01226 (panB), as in step 1 of reaction sequence 10.
3. 2-Dehydropantoate => (R)-Pantoate. Reaction R02472 (VNG_0730C), as in step 2 of reaction sequence 10.
4. New starting compound: L-Aspartate => beta-Alanine. L-Aspartate <=> beta-Alanine + CO2 (R00489, EC 4.1.1.11). Catalysed by tyrosine decarboxylase / aspartate 1-decarboxylase: gadD (VNG_0327G).
5. (R)-Pantoate + beta-Alanine => Pantothenate. Reaction R02473. No gene is listed for this step.

## Reaction sequence 16 (genes listed for only part of it)
1. Tetrahydrofolate => 5,10-Methylenetetrahydrofolate. 5,10-Methylenetetrahydrofolate + Glycine + H2O <=> Tetrahydrofolate + L-Serine (R00945, EC 2.1.2.1). Catalysed by glycine hydroxymethyltransferase: glyA (VNG_1414G).
2. 5,10-Methylenetetrahydrofolate <=> 5,10-Methenyltetrahydrofolate. 5,10-Methylenetetrahydrofolate + NADP+ <=> 5,10-Methenyltetrahydrofolate + NADPH (R01220, EC 1.5.1.5). Catalysed by methylenetetrahydrofolate dehydrogenase (NADP+) / methenyltetrahydrofolate cyclohydrolase: folD (VNG_1416G).
3. 5,10-Methenyltetrahydrofolate <=> 10-Formyltetrahydrofolate. 5,10-Methenyltetrahydrofolate + H2O <=> 10-Formyltetrahydrofolate + H+ (R01655, EC 3.5.4.9). Catalysed by methylenetetrahydrofolate dehydrogenase (NADP+) / methenyltetrahydrofolate cyclohydrolase: folD.
4. 10-Formyltetrahydrofolate => Tetrahydrofolate. Reaction R00943. No gene is listed for this step.

## Reaction sequence 17 (genes listed for only part of it)
1. Siroheme => 12,18-Didecarboxysiroheme. Siroheme <=> 12,18-Didecarboxysiroheme + 2 CO2 (R12000, EC 4.1.1.111). Catalysed by siroheme decarboxylase: nirH (VNG_1776G), nirD (VNG_1911G).
2. 12,18-Didecarboxysiroheme => Fe-coproporphyrin III. Reaction R12001. No gene is listed for this step.
3. Fe-coproporphyrin III => Heme. Fe-coproporphyrin III + 2 S-Adenosyl-L-methionine <=> Heme + 2 CO2 + 2 5'-Deoxyadenosine + 2 L-Methionine (R12002, EC 1.3.98.6). Catalysed by AdoMet-dependent heme synthase: pqqE (VNG_1185G). Alternatively: Fe-coproporphyrin III + 2 Hydrogen peroxide <=> Heme + 2 CO2 + 4 H2O (R11522, EC 1.3.98.5). Catalysed by hydrogen peroxide-dependent heme synthase: VNG_2021C.

## Reaction sequence 18 (genes listed for only part of it)
1. Octanoyl-[acp] => [Lipoyl-carrier protein E2]-N6-octanoyl-L-lysine. Reaction R12427. No gene is listed for this step.
2. [Lipoyl-carrier protein E2]-N6-octanoyl-L-lysine => Enzyme N6-(dihydrolipoyl)lysine. [Lipoyl-carrier protein E2]-N6-octanoyl-L-lysine + [Fe-S] cluster scaffold protein carrying a [4Fe-4S]2+ cluster + 2 S-Adenosyl-L-methionine + 2 Reduced [2Fe-2S] ferredoxin + 8 H+ <=> Enzyme N6-(dihydrolipoyl)lysine + [Fe-S] cluster scaffold protein + 2 Hydrogen sulfide + 4 Fe2+ + 2 L-Methionine + 2 5'-Deoxyadenosine + 2 Oxidized [2Fe-2S] ferredoxin (R12423, EC 2.8.1.8). Catalysed by lipoyl synthase: lip (VNG_2216G).
3. From the substrate of step 1: Octanoyl-[acp] => [Glycine cleavage system H]-N6-octanoyl-L-lysine. Reaction R12428. No gene is listed for this step.
4. [Glycine cleavage system H]-N6-octanoyl-L-lysine => Dihydrolipoylprotein. [Glycine cleavage system H]-N6-octanoyl-L-lysine + [Fe-S] cluster scaffold protein carrying a [4Fe-4S]2+ cluster + 2 S-Adenosyl-L-methionine + 2 Reduced [2Fe-2S] ferredoxin + 8 H+ <=> Dihydrolipoylprotein + [Fe-S] cluster scaffold protein + 2 Hydrogen sulfide + 4 Fe2+ + 2 L-Methionine + 2 5'-Deoxyadenosine + 2 Oxidized [2Fe-2S] ferredoxin (R12424, EC 2.8.1.8). Catalysed by lipoyl synthase: lip.

## Further reactions
* L-Glutamate => L-Glutamyl-tRNA(Glu). tRNA(Glu) + L-Glutamate + ATP <=> L-Glutamyl-tRNA(Glu) + Diphosphate + AMP (R05578, EC 6.1.1.17). Catalysed by glutamyl-tRNA synthetase: gltS (VNG_1153G).
* 3-Ketoglutaryl-[acp] methyl ester => 3-Hydroxyglutaryl-[acp] methyl ester. 3-Ketoglutaryl-[acp] methyl ester + NADPH + H+ <=> 3-Hydroxyglutaryl-[acp] methyl ester + NADP+ (R10116, EC 1.1.1.100). Catalysed by 3-oxoacyl-[acyl-carrier protein] reductase: oxrA (VNG_2158G).
* 3-Ketopimeloyl-[acp] methyl ester => 3-Hydroxypimeloyl-[acp] methyl ester. 3-Ketopimeloyl-[acp] methyl ester + NADPH + H+ <=> 3-Hydroxypimeloyl-[acp] methyl ester + NADP+ (R10120, EC 1.1.1.100). Catalysed by 3-oxoacyl-[acyl-carrier protein] reductase: oxrA.
* Adenylyl-[sulfur-carrier protein] => Thiocarboxy-[sulfur-carrier protein]. [Enzyme]-S-sulfanylcysteine + Adenylyl-[sulfur-carrier protein] + Reduced acceptor <=> AMP + Thiocarboxy-[sulfur-carrier protein] + [Enzyme]-cysteine + Acceptor (R07461, EC 2.8.1.4). Catalysed by tRNA uracil 4-sulfurtransferase: VNG_1299C.
* 3-Hydroxy-L-kynurenine => 3-Hydroxyanthranilate. 3-Hydroxy-L-kynurenine + H2O <=> 3-Hydroxyanthranilate + L-Alanine (R02668, EC 3.7.1.3). Catalysed by kynureninase: hakA (VNG_0915G).
* 6-(Hydroxymethyl)-7,8-dihydropterin => Dihydropteroate. 6-(Hydroxymethyl)-7,8-dihydropterin + 4-Aminobenzoate <=> Dihydropteroate + H2O (R03066, EC 2.5.1.15). Catalysed by dihydropteroate synthase: dchpS (VNG_1344G).
* 6-Hydroxymethyl-7,8-dihydropterin diphosphate => Dihydropteroate. 6-Hydroxymethyl-7,8-dihydropterin diphosphate + 4-Aminobenzoate <=> Diphosphate + Dihydropteroate (R03067, EC 2.5.1.15). Catalysed by dihydropteroate synthase: dchpS.
* UDP-glucose => UDP-glucuronate. UDP-glucose + H2O + 2 NAD+ <=> UDP-glucuronate + 2 NADH + 2 H+ (R00286, EC 1.1.1.22). Catalysed by UDPglucose 6-dehydrogenase: ugd (VNG_0046G), udg1 (VNG_1048G).
* Thiamin monophosphate => Thiamine. Thiamin monophosphate + H2O <=> Thiamine + Orthophosphate (R02135, EC 3.1.3.1). Catalysed by alkaline phosphatase: aph (VNG_6301G).
* L-Tyrosine => Tyramine. L-Tyrosine <=> Tyramine + CO2 (R00736, EC 4.1.1.25). Catalysed by tyrosine decarboxylase / aspartate 1-decarboxylase: gadD.
* 3-Aminopropanal => beta-Alanine. 3-Aminopropanal + NAD+ + H2O <=> beta-Alanine + NADH + H+ (R00904, EC 1.2.1.3). Catalysed by aldehyde dehydrogenase (NAD+): aldY2 (VNG_0771G), aldY1 (VNG_2513G).
* Dihydrolipoylprotein => Enzyme N6-(dihydrolipoyl)lysine. Dihydrolipoylprotein + Lipoyl-carrier protein E2 <=> Glycine cleavage system H + Enzyme N6-(dihydrolipoyl)lysine (R12432, EC 2.3.1.204). Catalysed by lipoyl-[GcvH]:protein N-lipoyltransferase: VNG_2536C.
* D-Ribose 5-phosphate + D-Glyceraldehyde 3-phosphate + L-Glutamine => Pyridoxal phosphate. D-Ribose 5-phosphate + D-Glyceraldehyde 3-phosphate + L-Glutamine <=> Pyridoxal phosphate + L-Glutamate + 3 H2O + Orthophosphate (R10089, EC 4.3.3.6). Catalysed by pyridoxal 5'-phosphate synthase pdxS subunit: VNG_1793C; pyridoxal 5'-phosphate synthase pdxT subunit: hisH1 (VNG_2598G).
* 7,8-Dihydroneopterin 3'-triphosphate => 7,8-Dihydroneopterin. 7,8-Dihydroneopterin 3'-triphosphate + 3 H2O <=> 7,8-Dihydroneopterin + 3 Orthophosphate (R04620, EC 3.1.3.1). Catalysed by alkaline phosphatase: aph.
* Heme => Heme O. Heme + H2O + trans,trans-Farnesyl diphosphate <=> Heme O + Diphosphate (R07411, EC 2.5.1.141). Catalysed by heme o synthase: ctaB (VNG_0666G).
* Heme O => Heme A. Heme O + H2O + 2 Acceptor <=> Heme A + 2 Reduced acceptor (R07412, EC 1.17.99.9). Catalysed by heme a synthase: ccp (VNG_1623G).
* 7,8-Dihydroneopterin 3'-triphosphate => 6-Pyruvoyltetrahydropterin. 7,8-Dihydroneopterin 3'-triphosphate <=> 6-Pyruvoyltetrahydropterin + Triphosphate (R04286, EC 4.2.3.12). Catalysed by 6-pyruvoyltetrahydropterin/6-carboxytetrahydropterin synthase: VNG_1024C, VNG_6306C.
* 4-Methyl-5-(2-phosphooxyethyl)thiazole + 4-Amino-5-hydroxymethyl-2-methylpyrimidine diphosphate => Thiamin monophosphate. 4-Amino-5-hydroxymethyl-2-methylpyrimidine diphosphate + 4-Methyl-5-(2-phosphooxyethyl)thiazole <=> Diphosphate + Thiamin monophosphate (R03223, EC 2.5.1.3). Catalysed by hydroxymethylpyrimidine kinase / phosphomethylpyrimidine kinase / thiamine-phosphate diphosphorylase: thiD.
* NAD+ => NADP+. ATP + NAD+ <=> ADP + NADP+ (R00104, EC 2.7.1.23). Catalysed by NAD+ kinase: VNG_0576C, VNG_1900C.
* 4-Amino-5-hydroxymethyl-2-methylpyrimidine => 4-Amino-2-methyl-5-(phosphooxymethyl)pyrimidine. ATP + 4-Amino-5-hydroxymethyl-2-methylpyrimidine <=> ADP + 4-Amino-2-methyl-5-(phosphooxymethyl)pyrimidine (R03471, EC 2.7.1.49). Catalysed by hydroxymethylpyrimidine kinase / phosphomethylpyrimidine kinase / thiamine-phosphate diphosphorylase: thiD.
* Enzyme N6-(dihydrolipoyl)lysine <=> Enzyme N6-(lipoyl)lysine. Enzyme N6-(dihydrolipoyl)lysine + NAD+ <=> Enzyme N6-(lipoyl)lysine + NADH + H+ (R07618, EC 1.8.1.4). Catalysed by dihydrolipoyl dehydrogenase: lpdA (VNG_2220G).
* L-Methionine => S-Adenosyl-L-methionine. Orthophosphate + Diphosphate + S-Adenosyl-L-methionine <=> ATP + L-Methionine + H2O (R00177, EC 2.5.1.6). Catalysed by S-adenosylmethionine synthetase: VNG_1297C.
* Nicotinate => Nicotinate D-ribonucleotide. Nicotinate D-ribonucleotide + Diphosphate + ADP + Orthophosphate <=> Nicotinate + 5-Phospho-alpha-D-ribose 1-diphosphate + ATP + H2O + H+ (R01724, EC 6.3.4.21). Catalysed by nicotinate phosphoribosyltransferase: VNG_2541C.
* Cob(I)alamin => Cobamide coenzyme. ATP + Cob(I)alamin <=> Triphosphate + Cobamide coenzyme (R01492, EC 2.5.1.17). Catalysed by cob(I)alamin adenosyltransferase: VNG_1547C; cob(I)alamin adenosyltransferase: cobI.
* Octanoic acid => [Lipoyl-carrier protein E2]-N6-octanoyl-L-lysine. ATP + Octanoic acid + Lipoyl-carrier protein E2 <=> [Lipoyl-carrier protein E2]-N6-octanoyl-L-lysine + AMP + Diphosphate (R12429, EC 6.3.1.20). Catalysed by lipoate---protein ligase: lpl (VNG_0181G), lipB (VNG_6256G).

Name of this pathway: Biosynthesis of cofactors - Halobacterium salinarum NRC-1
KEGG pathway hal01240
Class: Pathway map

## Modules complete in this genome
* Adenine ribonucleotide biosynthesis, IMP => ADP,ATP (M00049)
* De novo pyrimidine biosynthesis, glutamine (+ PRPP) => UMP (M00051)
* Pyrimidine ribonucleotide biosynthesis, UMP => UDP/UTP,CDP/CTP (M00052)
* F420 biosynthesis, archaea (M00378)
* Molybdenum cofactor biosynthesis, GTP => molybdenum cofactor (M00880)
* Pyridoxal phosphate biosynthesis, R5P + glyceraldehyde-3P + glutamine => pyridoxal-P (M00916)
* Thiamine biosynthesis, archaea, AIR (+ NAD+) => TMP/TPP (M00896)
